8-amino-7-oxononanoate biosynthesis I in an organism or community that the file does not name
Subsystem of UTI89 (AuReMe/MeneVal), a genome-scale metabolic model of an organism or community that the file does not name. It holds 11 reactions and 10 genes.

reaction | equation | compartment | EC | gene rule | PMID
BioC | S-adenosyl-L-methionine + a malonyl-[acp] → a malonyl-[acp] methyl ester + S-adenosyl-L-homocysteine | cytosol | - | UTI89_C0775 | -
3-oxo-glutaryl-[acp] methyl ester synthase | a malonyl-[acp] methyl ester + a malonyl-[acp] + H+ → a 3-oxoglutaryl-[acp] methyl ester + CO2 + a soluble [acyl-carrier protein] | cytosol | - | (UTI89_C1221) or (UTI89_C1216) or (UTI89_C2608) | -
3-oxo-glutaryl-[acp] methyl ester reductase | a 3-oxoglutaryl-[acp] methyl ester + NADPH + H+ → a (3R)-3-hydroxyglutaryl-[acp] methyl ester + NADP+ | cytosol | - | UTI89_C1218 | -
RXN-11477 | a (3R)-3-hydroxyglutaryl-[acp] methyl ester → a (2E)-enoylglutaryl-[acp] methyl ester + H2O | cytosol | - | UTI89_C1019 | -
RXN-11478 | a (2E)-enoylglutaryl-[acp] methyl ester + NADH + H+ → NAD+ + a glutaryl-[acp] methyl ester | cytosol | - | UTI89_C1561 | -
RXN-11479 | a glutaryl-[acp] methyl ester + a malonyl-[acp] + H+ → a 3-oxopimeloyl-[acp] methyl ester + CO2 + a soluble [acyl-carrier protein] | cytosol | - | (UTI89_C1221) or (UTI89_C1216) or (UTI89_C2608) | -
3-oxo-pimeloyl-[acp] methyl ester reductase | a 3-oxopimeloyl-[acp] methyl ester + NADPH + H+ → a (3R)-3-hydroxypimeloyl-[acp] methyl ester + NADP+ | cytosol | - | UTI89_C1218 | -
RXN-11481 | a (3R)-3-hydroxypimeloyl-[acp] methyl ester → a (2E)-enoylpimeloyl-[acp] methyl ester + H2O | cytosol | - | UTI89_C1019 | -
RXN-11482 | NADH + H+ + a (2E)-enoylpimeloyl-[acp] methyl ester → a pimeloyl-[acp] methyl ester + NAD+ | cytosol | - | UTI89_C1561 | -
BioH | a pimeloyl-[acp] methyl ester + H2O → a pimeloyl-[acp] + methanol + H+ | cytosol | - | UTI89_C3913 | -
hypothetical protein | L-alanine + H+ + a pimeloyl-[acp] → (8S)-8-amino-7-oxononanoate + CO2 + a soluble [acyl-carrier protein] | cytosol | - | (UTI89_C0774) or (UTI89_C3400) | -

Genes: UTI89_C1221, UTI89_C1216, UTI89_C2608, UTI89_C0775, UTI89_C1218, UTI89_C1019, UTI89_C1561, UTI89_C3913, UTI89_C0774, UTI89_C3400